Pathway: Other glycan degradation - Verrucomicrobia bacterium IMCC26134
KEGG pathway vba00511
Organism: Verrucomicrobia bacterium IMCC26134 (Prokaryotes > Bacteria > Verrucomicrobiota > unclassified Verrucomicrobia)
Derived from the reference map by orthology, which does not show that the pathway is active here.
Class: Metabolism > Glycan biosynthesis and metabolism

[Genes]
  IMCC26134_00955: beta-galactosidase [K01190; EC 3.2.1.23]
  IMCC26134_02085: hypothetical protein [K01190; EC 3.2.1.23]
  IMCC26134_06930: hypothetical protein [K01190; EC 3.2.1.23]
  IMCC26134_07705: hypothetical protein [K01190; EC 3.2.1.23]
  IMCC26134_09640: glycoside hydrolase [K01190; EC 3.2.1.23]
  IMCC26134_09670: beta-galactosidase [K01190; EC 3.2.1.23]
  IMCC26134_09690: beta-galactosidase [K01190; EC 3.2.1.23]
  IMCC26134_13310: hypothetical protein [K01190; EC 3.2.1.23]
  IMCC26134_09675: alpha-L-fucosidase [K01206; EC 3.2.1.51]
  IMCC26134_13385: hypothetical protein [K01206; EC 3.2.1.51]
  IMCC26134_03575: hypothetical protein [K15923; EC 3.2.1.51]
  IMCC26134_08920: alpha-L-fucosidase [K15923; EC 3.2.1.51]
  IMCC26134_12465: hypothetical protein [K15923; EC 3.2.1.51]
  IMCC26134_13845: hypothetical protein [K15923; EC 3.2.1.51]
